# Sulfur metabolism - Prochlorococcus marinus MIT 9312
KEGG pathway pmi00920
Organism: Prochlorococcus marinus MIT 9312 (Prokaryotes > Bacteria > Cyanobacteriota > Prochlorococcus)
Projected from a reference pathway through KEGG orthologs, so not all of it need apply to this organism.
Class: Metabolism > Energy metabolism

Assimilatory sulfate reduction, sulfate => H2S (module M00176, complete in this genome)
(1) Sulfate <=> Adenylyl sulfate. ATP + Sulfate <=> Diphosphate + Adenylyl sulfate (R00529, EC 2.7.7.4). Catalysed by sulfate adenylyltransferase: PMT9312_0229.
(2) Adenylyl sulfate => 3'-Phosphoadenylyl sulfate. ATP + Adenylyl sulfate <=> ADP + 3'-Phosphoadenylyl sulfate (R00509, EC 2.7.1.25). Catalysed by adenylylsulfate kinase: PMT9312_0168.
(3) 3'-Phosphoadenylyl sulfate => Sulfite. Thioredoxin + 3'-Phosphoadenylyl sulfate <=> Thioredoxin disulfide + Sulfite + Adenosine 3',5'-bisphosphate (R02021, EC 1.8.4.8). Catalysed by phosphoadenosine phosphosulfate reductase: PMT9312_0084.
(4) Sulfite <=> Hydrogen sulfide. Hydrogen sulfide + 6 Oxidized ferredoxin + 3 H2O <=> Sulfite + 6 Reduced ferredoxin + 6 H+ (R00859, EC 1.8.7.1). Catalysed by sulfite reductase (ferredoxin): PMT9312_0766.

Cysteine biosynthesis, serine => cysteine (module M00021, complete in this genome)
(1) L-Serine => O-Acetyl-L-serine. L-Serine + Acetyl-CoA <=> O-Acetyl-L-serine + CoA (R00586, EC 2.3.1.30). Catalysed by serine O-acetyltransferase: PMT9312_1731.
(2) O-Acetyl-L-serine + Hydrogen sulfide => L-Cysteine. O-Acetyl-L-serine + Hydrogen sulfide <=> L-Cysteine + Acetate (R00897, EC 2.5.1.47). Catalysed by cysteine synthase: PMT9312_0126, PMT9312_0402.

Further reactions
Sulfate <=> Adenylyl sulfate. ADP + Sulfate <=> Orthophosphate + Adenylyl sulfate (R00530, EC 2.7.7.5). Catalysed by sulfate adenylyltransferase (ADP) / ATP adenylyltransferase: PMT9312_0926.
3'-Phosphoadenylyl sulfate => Adenylyl sulfate. 3'-Phosphoadenylyl sulfate + H2O <=> Adenylyl sulfate + Orthophosphate (R00508, EC 3.1.3.7). Catalysed by 3'(2'), 5'-bisphosphate nucleotidase: PMT9312_1293.
O-Succinyl-L-homoserine + Hydrogen sulfide => Succinate + L-Homocysteine. O-Succinyl-L-homoserine + Hydrogen sulfide <=> L-Homocysteine + Succinate (R01288, EC 2.5.1.48). Catalysed by cystathionine gamma-synthase: PMT9312_0403, PMT9312_0404.
L-Homoserine => O-Succinyl-L-homoserine. Succinyl-CoA + L-Homoserine <=> CoA + O-Succinyl-L-homoserine (R01777, EC 2.3.1.46). Catalysed by homoserine O-succinyltransferase/O-acetyltransferase: PMT9312_0643.

Modules complete in this genome
Cysteine biosynthesis, serine => cysteine (M00021)
Assimilatory sulfate reduction, sulfate => H2S (M00176)
